One subsystem of 256466.0 (lanl/friendlyNets), a genome-scale metabolic model of Pseudomonas japonica: 7 reactions and 9 genes.
The model file names no subsystems; reactions are grouped by the subsystem or pathway that their identifiers have in BiGG, VMH, KEGG or MetaCyc, so a group may be only a fragment of its pathway.

reaction | equation | compartment | EC | gene rule | PMID
dTTP:alpha-D-glucose-1-phosphate thymidylyltransferase | Glucose-1-phosphate + TTP => PPi + dTDPglucose | cytosol | 2.7.7.24 | SNS01516.1 | -
dTDPglucose 4,6-hydro-lyase | dTDPglucose => H2O + dTDP-4-oxo-6-deoxy-D-glucose | cytosol | 4.2.1.46 | SNS01496.1 | -
dTDP-4-dehydro-6-deoxy-D-glucose 3,5-epimerase | dTDP-4-oxo-6-deoxy-D-glucose <=> dTDP-4-oxo-L-rhamnose | cytosol | 5.1.3.13 | SNS01531.1 or SNS32147.1 | -
dTDP-6-deoxy-L-mannose:NADP+ 4-oxidoreductase | dTDP-rhamnose + NADP <=> NADPH + H+ + dTDP-4-oxo-L-rhamnose | cytosol | 1.1.1.133 | SNS01554.1 or SNS42975.1 | -
1D-myo-Inositol 3-phosphate phosphohydrolase | Inositol 3-phosphate + H2O => Phosphate + L-Inositol | cytosol | 3.1.3.25 | SNS25371.1 | -
myo-Inositol:NAD+ 2-oxidoreductase | NAD + L-Inositol <=> 2-Inosose + NADH + H+ | cytosol | 1.1.1.18 | SNT13359.1 | -
ATP:D-glucose 6-phosphotransferase | ATP + D-Glucose => ADP + H+ + D-glucose-6-phosphate | cytosol | 2.7.1.1, 2.7.1.2 | SNT32074.1 | -

Subsystem: Streptomycin biosynthesis